# Nitrogen cycle - Yersinia pestis Shasta
KEGG pathway ypv01310
Organism: Yersinia pestis Shasta (Prokaryotes > Bacteria > Enterobacteria > Yersinia)
The steps and any description are KEGG's general ones. This genome's genes are matched to them by orthology.
Class: Pathway map

Dissimilatory nitrate reduction, nitrate => ammonia (module M00530, complete in this genome):
(1) Nitrate => Nitrite. Nitrite + Acceptor + H2O <=> Nitrate + Reduced acceptor (R00798, EC 1.7.99.-). Catalysed by nitrate reductase (cytochrome): napA (BZ15_490); nitrate reductase (cytochrome), electron transfer subunit: BZ15_491. Alternatively: 2 Ferrocytochrome + Nitrate <=> 2 Ferricytochrome + Nitrite + H2O (R03071, EC 1.9.6.1). Catalysed by nitrate reductase (cytochrome): napA.
(2) Nitrite => Ammonia. Ammonia + 3 NAD+ + 2 H2O <=> Nitrite + 3 NADH + 3 H+ (R00787, EC 1.7.1.15). Catalysed by nitrite reductase (NADH) large subunit: nirB (BZ15_3407); nitrite reductase (NADH) small subunit: nirD (BZ15_3408).

Modules complete in this genome:
* Dissimilatory nitrate reduction, nitrate => ammonia (M00530)
